1234 (emmaatlls/git_repository_emma): Nucleotide Salvage Pathway
Organism: an organism or community that the file does not name
116 reactions and 100 genes.
The model file names no subsystems; reactions are grouped by the subsystem or pathway that their identifiers have in BiGG, VMH, KEGG or MetaCyc, so a group may be only a fragment of its pathway.

reaction | equation | compartment | EC | gene rule | PMID
23PDE2pp: 2',3'-cyclic-nucleotide phosphodiesterase (UMP) (periplasm) | 2',3'-Cyclic UMP + H2O → 3 UMP + H+ | periplasm | 3.1.4.16 | ECPGAH_04379 | -
3NTD2pp: 3'-nucleotidase (UMP) (periplasm) | 3 UMP + H2O → Phosphate + Uridine | periplasm | 3.1.3.6 | ECPGAH_04379 | -
23PDE4pp: 2',3'-cyclic-nucleotide phosphodiesterase (CMP) (periplasm) | 2',3'-Cyclic CMP + H2O → 3 CMP + H+ | periplasm | 3.1.4.16 | ECPGAH_04379 | -
3NTD4pp: 3'-nucleotidase (CMP) (periplasm) | 3 CMP + H2O → Cytidine + Phosphate | periplasm | 3.1.3.6 | ECPGAH_04379 | -
23PDE7pp: 2',3'-cyclic-nucleotide phosphodiesterase (AMP) (periplasm) | 2',3'-Cyclic AMP + H2O → 3 AMP + H+ | periplasm | 3.1.4.16 | ECPGAH_04379 | -
3NTD7pp: 3'-nucleotidase (AMP) (periplasm) | 3 AMP + H2O → Adenosine + Phosphate | periplasm | 3.1.3.6 | ECPGAH_04379 | -
23PDE9pp: 2',3'-cyclic-nucleotide phosphodiesterase (GMP) (periplasm) | 2',3'-Cyclic GMP + H2O → Guanosine 3 phosphate + H+ | periplasm | 3.1.4.16 | ECPGAH_04379 | -
3NTD9pp: 3'-nucleotidase (GMP) (periplasm) | Guanosine 3 phosphate + H2O → Guanosine + Phosphate | periplasm | 3.1.3.6 | ECPGAH_04379 | -
ADK1: Adenylate kinase | AMP + ATP ⇌ 2 ADP | cytosol | 2.7.4.3 | ECPGAH_04428 | -
ADK3: Adentylate kinase (GTP) | AMP + GTP ⇌ ADP + GDP | cytosol | 2.7.4.10, 2.7.4.4 | ECPGAH_04428 | -
ADNCYC: Adenylate cyclase | ATP → CAMP + Diphosphate | cytosol | 4.6.1.1 | ECPGAH_00125 or ECPGAH_04520 or ECPGAH_05094 | -
PDE1: 3',5'-cyclic-nucleotide phosphodiesterase | CAMP + H2O → AMP + H+ | cytosol | 3.1.4.17, 3.1.4.53 | ECPGAH_01667 or ECPGAH_03510 or ECPGAH_04386 | -
ADPRDP: ADPribose diphosphatase | ADPribose + H2O → AMP + 2 H+ + Alpha-D-Ribose 5-phosphate | cytosol | 3.6.1.13 | ECPGAH_00578 or ECPGAH_00899 or ECPGAH_04042 | -
AMPN: AMP nucleosidase | AMP + H2O → Adenine + Alpha-D-Ribose 5-phosphate | cytosol | 3.2.2.4 | ECPGAH_00416 | -
ADD: Adenine deaminase | Adenine + H2O + H+ → Hypoxanthine + Ammonium | cytosol | 3.5.4.2 | ECPGAH_01416 or ECPGAH_02580 or ECPGAH_03173 or ECPGAH_03427 | -
HXAND: Hypoxanthine dehydrogenase | H2O + Hypoxanthine + NAD+ → H+ + NADH + Xanthine | cytosol | 1.17.1.4 | ECPGAH_02470 or ECPGAH_02472 or ECPGAH_04044 or ECPGAH_04045 or ECPGAH_05503 or ECPGAH_05505 or (ECPGAH_02472 and ECPGAH_05504) or (ECPGAH_03134 and ECPGAH_03135) | -
PUNP7: Purine-nucleoside phosphorylase (Xanthosine) | Phosphate + Xanthosine ⇌ Alpha-D-Ribose 1-phosphate + Xanthine | cytosol | 2.4.2.-, 2.4.2.1 | ECPGAH_01421 | -
PUNP1: Purine-nucleoside phosphorylase (Adenosine) | Adenosine + Phosphate ⇌ Adenine + Alpha-D-Ribose 1-phosphate | cytosol | 2.4.2.1 | ECPGAH_01421 | -
ADPT: Adenine phosphoribosyltransferase | Adenine + 5-Phospho-alpha-D-ribose 1-diphosphate → AMP + Diphosphate | cytosol | 2.4.2.7, 2.4.2.8 | ECPGAH_03250 | -
PUNP2: Purine-nucleoside phosphorylase (Deoxyadenosine) | Deoxyadenosine + Phosphate ⇌ 2-Deoxy-D-ribose 1-phosphate + Adenine | cytosol | 2.4.2.1 | ECPGAH_01421 | -
DURIPP: Deoxyuridine phosphorylase | Deoxyuridine + Phosphate ⇌ 2-Deoxy-D-ribose 1-phosphate + Uracil | cytosol | 2.4.2.1, 2.4.2.2, 2.4.2.3, 2.4.2.4 | ECPGAH_01419 or ECPGAH_01421 | -
PUNP4: Purine-nucleoside phosphorylase (Deoxyguanosine) | Deoxyguanosine + Phosphate ⇌ 2-Deoxy-D-ribose 1-phosphate + Guanine | cytosol | 2.4.2.1, 2.4.2.4 | ECPGAH_01421 | -
PUNP6: Purine-nucleoside phosphorylase (Deoxyinosine) | Deoxyinosine + Phosphate ⇌ 2-Deoxy-D-ribose 1-phosphate + Hypoxanthine | cytosol | 2.4.2.1, 2.4.2.4 | ECPGAH_01421 | -
TMDPP: Thymidine phosphorylase | Phosphate + Thymidine ⇌ 2-Deoxy-D-ribose 1-phosphate + Thymine | cytosol | 2.4.2.2, 2.4.2.4 | ECPGAH_01419 | -
HXPRT: Hypoxanthine phosphoribosyltransferase (Hypoxanthine) | Hypoxanthine + 5-Phospho-alpha-D-ribose 1-diphosphate → IMP + Diphosphate | cytosol | 2.4.2.8 | ECPGAH_02231 or ECPGAH_04397 | -
PUNP5: Purine-nucleoside phosphorylase (Inosine) | Inosine + Phosphate ⇌ Hypoxanthine + Alpha-D-Ribose 1-phosphate | cytosol | 2.4.2.1, 2.4.2.15 | ECPGAH_01421 | -
PUNP3: Purine-nucleoside phosphorylase (Guanosine) | Guanosine + Phosphate ⇌ Guanine + Alpha-D-Ribose 1-phosphate | cytosol | 2.4.2.1, 2.4.2.15 | ECPGAH_01421 | -
GUAD: Guanine deaminase | Guanine + H2O + H+ → Ammonium + Xanthine | cytosol | 3.5.4.3 | ECPGAH_03125 or ECPGAH_04174 | -
XAND: Xanthine dehydrogenase | H2O + NAD+ + Xanthine → H+ + NADH + Urate | cytosol | 1.17.1.4 | ECPGAH_02472 or ECPGAH_04044 or ECPGAH_04045 or ECPGAH_05503 or (ECPGAH_02472 and ECPGAH_05504) or (ECPGAH_03134 and ECPGAH_03135) | -
XPPT: Xanthine phosphoribosyltransferase | 5-Phospho-alpha-D-ribose 1-diphosphate + Xanthine → Diphosphate + Xanthosine 5'-phosphate | cytosol | 2.4.2.22, 2.4.2.8 | ECPGAH_04397 or ECPGAH_04816 | -
NTD10: 5'-nucleotidase (XMP) | H2O + Xanthosine 5'-phosphate → Phosphate + Xanthosine | cytosol | 3.1.3.5 | ECPGAH_04379 | -
XTSNH: Xanthosine hydrolase | H2O + Xanthosine → D-Ribose + Xanthine | cytosol | 3.2.2.1 | ECPGAH_01209 or ECPGAH_03810 | -
GUAPRT: Guanine phosphoribosyltransferase | Guanine + 5-Phospho-alpha-D-ribose 1-diphosphate → GMP + Diphosphate | cytosol | 2.4.2.22, 2.4.2.7, 2.4.2.8 | ECPGAH_02231 or ECPGAH_04397 | -
GK1: Guanylate kinase (GMP:ATP) | ATP + GMP ⇌ ADP + GDP | cytosol | 2.7.4.8 | ECPGAH_00302 | -
NTD9: 5'-nucleotidase (GMP) | GMP + H2O → Guanosine + Phosphate | cytosol | 3.1.3.5 | ECPGAH_00363 or ECPGAH_04379 | -
PYNP2r: Pyrimidine-nucleoside phosphorylase (uracil) | Phosphate + Uridine ⇌ Alpha-D-Ribose 1-phosphate + Uracil | cytosol | 2.4.2.2, 2.4.2.3 | ECPGAH_05270 | -
PYROX: Pyrimidine oxygenase | H+ + NADH + O2 + Uracil → NAD+ + Ureidoacrylate peracid | cytosol | - | ECPGAH_01947 or (ECPGAH_01946 and ECPGAH_01947) or (ECPGAH_01947 and ECPGAH_05345) | -
URACPAH: Peroxyureidoacrylate hydrolase | H2O + Ureidoacrylate peracid → Carbamate + H+ + Peroxyaminoacrylate | cytosol | 3.5.1.110 | ECPGAH_03579 | -
CBMD: Carbamate deaminase | Carbamate + 2 H+ → CO2 + Ammonium | cytosol | 3.5.1.110, 4.2.1.104 | none (spontaneous) | -
POAACR: Peroxyaminoacrylate reductase | NADH + Peroxyaminoacrylate → 3-Aminoacrylate + H2O + NAD+ | cytosol | - | ECPGAH_01804 | -
3AMACHYD: 3-aminoacrylate hydrolase | 3-Aminoacrylate + H2O + H+ → Malonate semialdehyde + Ammonium | cytosol | 3.5.1.- | ECPGAH_01159 | -
UPPRT: Uracil phosphoribosyltransferase | 5-Phospho-alpha-D-ribose 1-diphosphate + Uracil → Diphosphate + UMP | cytosol | 2.4.2.9 | ECPGAH_01417 | -
NTD2: 5'-nucleotidase (UMP) | H2O + UMP → Phosphate + Uridine | cytosol | 3.1.3.5 | ECPGAH_04379 | -
UMPK: UMP kinase | ATP + UMP ⇌ ADP + UDP | cytosol | 2.7.4.14, 2.7.4.22, 2.7.4.4 | ECPGAH_01543 or ECPGAH_04218 | -
AP4AS: Ap4A synthetase | 2 ATP + H+ → P1,P4-Bis(5'-adenosyl) tetraphosphate + Diphosphate | cytosol | 2.7.7 | ECPGAH_02629 | -
AP4AH: Ap4A hydrolase | P1,P4-Bis(5'-adenosyl) tetraphosphate + H2O → 2 ADP + 2 H+ | cytosol | 3.6.1.41 | ECPGAH_00168 or ECPGAH_04392 | -
ATPHs: ATP amine hydrolysis (spontaneous) | ATP + H2O + H+ → ITP + Ammonium | cytosol | 3.5.4.17, 3.5.4.18 | none (spontaneous) | -
ADK4: Adentylate kinase (ITP) | AMP + ITP ⇌ ADP + IDP | cytosol | - | ECPGAH_04428 | -
NTP10: Nucleoside-triphosphatase (ITP) | H2O + ITP → H+ + IDP + Phosphate | cytosol | 3.6.1.5 | ECPGAH_00333 | -
NTPP9: Nucleoside triphosphate pyrophosphorylase (itp) | H2O + ITP → H+ + IMP + Diphosphate | cytosol | 3.6.1.-, 3.6.1.8, 3.6.1.9 | ECPGAH_01256 | -
CSND: Cytosine deaminase | Cytosine + H2O + H+ → Ammonium + Uracil | cytosol | 3.5.4.1 | ECPGAH_00861 | -
CYTK1: Cytidylate kinase (CMP) | ATP + CMP ⇌ ADP + CDP | cytosol | 2.7.4.14, 2.7.4.25 | ECPGAH_01543 | -
CDPPH: CDP phosphohydrolase | CDP + H2O → CMP + H+ + Phosphate | cytosol | 3.6.1.5, 3.6.1.6 | ECPGAH_01816 | -
NDPK3: Nucleoside-diphosphate kinase (ATP:CDP) | ATP + CDP ⇌ ADP + CTP | cytosol | 2.7.4.6 | ECPGAH_00280 or ECPGAH_04428 | -
NTP5: Nucleoside-triphosphatase (CTP) | CTP + H2O → CDP + H+ + Phosphate | cytosol | 3.6.1.15, 3.6.1.5 | ECPGAH_00333 or ECPGAH_01254 | -
RNDR3: Ribonucleoside-diphosphate reductase (CDP) | CDP + Reduced thioredoxin → DCDP + H2O + Oxidized thioredoxin | cytosol | 1.17.4.1 | ECPGAH_01749 or ECPGAH_02036 or ECPGAH_04398 | -
CYTK2: Cytidylate kinase (dCMP) | ATP + DCMP ⇌ ADP + DCDP | cytosol | 2.7.4.13, 2.7.4.14, 2.7.4.25 | ECPGAH_01543 | -
NDPK7: Nucleoside-diphosphate kinase (ATP:dCDP) | ATP + DCDP ⇌ ADP + DCTP | cytosol | 2.7.4.6 | ECPGAH_00280 or ECPGAH_04428 | -
DCTPD: DCTP deaminase | DCTP + H2O + H+ → DUTP + Ammonium | cytosol | 3.5.4.13 | ECPGAH_01134 | -
DUTPDP: DUTP diphosphatase | DUTP + H2O → DUMP + H+ + Diphosphate | cytosol | 3.6.1.-, 3.6.1.23, 3.6.1.9 | ECPGAH_01278 | -
NTD1: 5'-nucleotidase (dUMP) | DUMP + H2O → Deoxyuridine + Phosphate | cytosol | 3.1.3.5, 3.1.3.89 | ECPGAH_00363 or ECPGAH_04379 | -
DURIK1: Deoxyuridine kinase (ATP:Deoxyuridine) | ATP + Deoxyuridine → ADP + DUMP + H+ | cytosol | 2.7.1.145, 2.7.1.21 | ECPGAH_03187 | -
TMDS: Thymidylate synthase | DUMP + 5,10-Methylenetetrahydrofolate → 7,8-Dihydrofolate + DTMP | cytosol | 2.1.1.45 | ECPGAH_03712 | -
DTMPK: DTMP kinase | ATP + DTMP ⇌ ADP + DTDP | cytosol | 2.7.4.12, 2.7.4.13, 2.7.4.9 | ECPGAH_03961 | -
NDPK4: Nucleoside-diphosphate kinase (ATP:dTDP) | ATP + DTDP ⇌ ADP + DTTP | cytosol | 2.7.4.6 | ECPGAH_00280 or ECPGAH_04428 | -
NTPP7: Nucleoside triphosphate pyrophosphorylase (dttp) | DTTP + H2O → DTMP + H+ + Diphosphate | cytosol | 3.6.1.19, 3.6.1.9 | ECPGAH_04175 or ECPGAH_05131 | -
NTD5: 5'-nucleotidase (dTMP) | DTMP + H2O → Phosphate + Thymidine | cytosol | 3.1.3.35, 3.1.3.5, 3.1.3.89 | ECPGAH_00363 or ECPGAH_04379 | -
TMDK1: Thymidine kinase (ATP:thymidine) | ATP + Thymidine → ADP + DTMP + H+ | cytosol | 2.7.1.145, 2.7.1.21 | ECPGAH_03187 | -
URIDK2r: Uridylate kinase (dUMP) | ATP + DUMP ⇌ ADP + DUDP | cytosol | 2.7.4.13, 2.7.4.4, 2.7.4.9 | ECPGAH_03961 or ECPGAH_04218 | -
NDPK6: Nucleoside-diphosphate kinase (ATP:dUDP) | ATP + DUDP ⇌ ADP + DUTP | cytosol | 2.7.4.6 | ECPGAH_00280 or ECPGAH_04428 | -
NTPP3: Nucleoside triphosphate pyrophosphorylase (dctp) | DCTP + H2O → DCMP + H+ + Diphosphate | cytosol | 3.6.1.12, 3.6.1.65, 3.6.1.9 | ECPGAH_00899 or ECPGAH_02847 or ECPGAH_04175 | -
NTD3: 5'-nucleotidase (dCMP) | DCMP + H2O → Deoxycytidine + Phosphate | cytosol | 3.1.3.5, 3.1.3.89 | ECPGAH_00363 or ECPGAH_04379 | -
DCYTD: Deoxycytidine deaminase | Deoxycytidine + H2O + H+ → Deoxyuridine + Ammonium | cytosol | 3.5.4.5 | ECPGAH_01422 | -
RNDR3b: Ribonucleoside-diphosphate reductase (CDP) (glutaredoxin) | CDP + Glutaredoxin (reduced) → DCDP + Glutaredoxin (oxidized) + H2O | cytosol | - | ECPGAH_00894 or ECPGAH_04066 | -
NTPP4: Nucleoside triphosphate pyrophosphorylase (ctp) | CTP + H2O → CMP + H+ + Diphosphate | cytosol | 3.6.1.65, 3.6.1.8, 3.6.1.9 | ECPGAH_00899 or ECPGAH_02847 or ECPGAH_04175 | -
DGUNC: Diguanylate cyclase | 2 GTP → Cyclic diguanosine monophosphate + 2 Diphosphate | cytosol | - | ECPGAH_00117 or ECPGAH_00177 or ECPGAH_00846 or ECPGAH_01175 or ECPGAH_02340 or ECPGAH_02512 or ECPGAH_03103 or ECPGAH_03264 or ECPGAH_03600 or ECPGAH_04113 or ECPGAH_04385 or ECPGAH_04386 or ECPGAH_04592 or ECPGAH_05735 | -
GTPHs: GTP amine hydrolysis (spontaneous) | GTP + H2O + H+ → Ammonium + XTP | cytosol | - | none (spontaneous) | -
NTPP11: Nucleoside triphosphate pyrophosphorylase (xtp) | H2O + XTP → H+ + Diphosphate + Xanthosine 5'-phosphate | cytosol | 3.6.1.-, 3.6.1.66 | ECPGAH_01256 | -
GUACYC: Guanylate cyclase | GTP → 3',5'-Cyclic GMP + Diphosphate | cytosol | 4.6.1.1, 4.6.1.2 | ECPGAH_00981 or ECPGAH_03212 or ECPGAH_03264 or ECPGAH_04385 or ECPGAH_04520 | -
PDE4: 3',5'-cyclic-nucleotide phosphodiesterase | 3',5'-Cyclic GMP + H2O → GMP + H+ | cytosol | 3.1.4.17, 3.1.4.35 | ECPGAH_01175 or ECPGAH_01667 or ECPGAH_03264 or ECPGAH_03510 or ECPGAH_03600 or ECPGAH_03885 | -
LDGUNPD: Linear diguanylate phosphodiesterase | 5-Phosphoguanylyl(3->5)guanosine + H2O → 2 GMP + H+ | cytosol | - | ECPGAH_04526 | -
NDP3: Nucleoside diphosphatase  GDP | GDP + H2O → GMP + H+ + Phosphate | cytosol | 3.6.1.42, 3.6.1.5, 3.6.1.6 | ECPGAH_01816 | -
NDP7: Nucleoside diphosphatase  UDP | H2O + UDP → H+ + Phosphate + UMP | cytosol | 3.1.3.2, 3.6.1.5, 3.6.1.6, 3.6.1.9 | ECPGAH_01816 | -
NDPK1: Nucleoside-diphosphate kinase (ATP:GDP) | ATP + GDP ⇌ ADP + GTP | cytosol | 2.7.4.6 | ECPGAH_00280 or ECPGAH_04428 | -
NDPK2: Nucleoside-diphosphate kinase (ATP:UDP) | ATP + UDP ⇌ ADP + UTP | cytosol | 2.7.4.6 | ECPGAH_00280 or ECPGAH_04428 | -
NTPP8: Nucleoside triphosphate pyrophosphorylase (utp) | H2O + UTP → H+ + Diphosphate + UMP | cytosol | 3.6.1.8, 3.6.1.9 | ECPGAH_04175 or ECPGAH_05131 | -
NNATr: Nicotinate-nucleotide adenylyltransferase | ATP + H+ + Nicotinate D-ribonucleotide ⇌ Deamino-NAD+ + Diphosphate | cytosol | 2.7.7.1, 2.7.7.18 | ECPGAH_00358 or ECPGAH_01821 | -
NTD4: 5'-nucleotidase (CMP) | CMP + H2O → Cytidine + Phosphate | cytosol | 3.1.3.5, 3.1.3.91 | ECPGAH_04379 | -
CYTD: Cytidine deaminase | Cytidine + H2O + H+ → Ammonium + Uridine | cytosol | 3.5.4.5 | ECPGAH_01422 | -
NTD7: 5'-nucleotidase (AMP) | AMP + H2O → Adenosine + Phosphate | cytosol | 3.1.3.5 | ECPGAH_00363 or ECPGAH_04379 | -
ADA: Adenosine deaminase | Adenosine + H2O + H+ → Inosine + Ammonium | cytosol | 3.5.4.4 | ECPGAH_01416 | -
INSH: Inosine hydrolase | H2O + Inosine → Hypoxanthine + D-Ribose | cytosol | 3.2.2.1, 3.2.2.2, 3.2.2.8 | ECPGAH_01209 or ECPGAH_03810 | -
ADNK1: Adenosine kinase | Adenosine + ATP → ADP + AMP + H+ | cytosol | 2.7.1.20, 2.7.1.74 | ECPGAH_01506 or ECPGAH_04428 | -
NTP3: Nucleoside-triphosphatase (GTP) | GTP + H2O → GDP + H+ + Phosphate | cytosol | 3.6.1.15, 3.6.1.5, 3.6.5.1, 3.6.5.2, 3.6.5.3, 3.6.5.4, 3.6.5.5, 3.6.5.6 | ECPGAH_00002 or ECPGAH_00333 or ECPGAH_01527 or ECPGAH_02199 or ECPGAH_02685 or ECPGAH_04178 or (ECPGAH_00015 and ECPGAH_01277 and ECPGAH_01383) | -
NTPP2: Nucleoside triphosphate pyrophosphorylase (gtp) | GTP + H2O → GMP + H+ + Diphosphate | cytosol | 3.6.1.-, 3.6.1.8, 3.6.1.9 | ECPGAH_00358 or ECPGAH_00899 or ECPGAH_04175 | -
NTPP6: Nucleoside triphosphate pyrophosphorylase (atp) | ATP + H2O → AMP + H+ + Diphosphate | cytosol | 3.6.1.8, 3.6.1.9 | ECPGAH_04175 | -
NTPTP2: Nucleoside triphosphate tripolyhydrolase | GTP + H2O → Guanosine + Inorganic triphosphate | cytosol | - | ECPGAH_03382 | -
RNDR1: Ribonucleoside-diphosphate reductase (ADP) | ADP + Reduced thioredoxin → DADP + H2O + Oxidized thioredoxin | cytosol | 1.17.4.1 | ECPGAH_01749 or ECPGAH_02036 or ECPGAH_04398 | -
DADK: Deoxyadenylate kinase | ATP + DAMP ⇌ ADP + DADP | cytosol | 2.7.4.11, 2.7.4.13, 2.7.4.3 | ECPGAH_04428 | -
NDPK8: Nucleoside-diphosphate kinase (ATP:dADP) | ATP + DADP ⇌ ADP + DATP | cytosol | 2.7.4.6 | ECPGAH_00280 or ECPGAH_04428 | -
DATPHs: DATP amine hydrolysis (spontaneous) | DATP + H2O + H+ → DITP(4-) + Ammonium | cytosol | - | none (spontaneous) | -
NTPP10: Nucleoside triphosphate pyrophosphorylase (ditp) | DITP(4-) + H2O → DIMP C10H12N4O7P + H+ + Diphosphate | cytosol | 3.6.1.-, 3.6.1.66 | ECPGAH_01256 | -
NTD12: 5'-nucleotidase (dIMP) | DIMP C10H12N4O7P + H2O → Deoxyinosine + Phosphate | cytosol | - | ECPGAH_00363 | -
NTPP5: Nucleoside triphosphate pyrophosphorylase (datp) | DATP + H2O → DAMP + H+ + Diphosphate | cytosol | 3.6.1.19, 3.6.1.9 | ECPGAH_04175 | -
NTD6: 5'-nucleotidase (dAMP) | DAMP + H2O → Deoxyadenosine + Phosphate | cytosol | 3.1.3.5, 3.1.3.89 | ECPGAH_00363 or ECPGAH_04379 | -
DADA: Deoxyadenosine deaminase | Deoxyadenosine + H2O + H+ → Deoxyinosine + Ammonium | cytosol | 3.5.4.4 | ECPGAH_01416 | -
RNDR1b: Ribonucleoside-diphosphate reductase (ADP) (glutaredoxin) | ADP + Glutaredoxin (reduced) → DADP + Glutaredoxin (oxidized) + H2O | cytosol | - | ECPGAH_00894 or ECPGAH_04066 | -
RNDR2: Ribonucleoside-diphosphate reductase (GDP) | GDP + Reduced thioredoxin → DGDP + H2O + Oxidized thioredoxin | cytosol | 1.17.4.1 | ECPGAH_01749 or ECPGAH_02036 or ECPGAH_04398 | -
DGK1: Deoxyguanylate kinase (dGMP:ATP) | ATP + DGMP ⇌ ADP + DGDP | cytosol | 2.7.4.12, 2.7.4.13, 2.7.4.8 | ECPGAH_00302 | -
NDPK5: Nucleoside-diphosphate kinase (ATP:dGDP) | ATP + DGDP ⇌ ADP + DGTP | cytosol | 2.7.4.6 | ECPGAH_00280 or ECPGAH_04428 | -
NTPP1: Nucleoside triphosphate pyrophosphorylase (dgtp) | DGTP + H2O → DGMP + H+ + Diphosphate | cytosol | 3.6.1.-, 3.6.1.19, 3.6.1.9 | ECPGAH_00358 or ECPGAH_00899 or ECPGAH_04175 | -
NTD8: 5'-nucleotidase (dGMP) | DGMP + H2O → Deoxyguanosine + Phosphate | cytosol | 3.1.3.5, 3.1.3.89 | ECPGAH_00363 or ECPGAH_04379 | -
NTPTP1: Nucleoside triphosphate tripolyhydrolase | DGTP + H2O → Deoxyguanosine + Inorganic triphosphate | cytosol | 3.1.5.1 | ECPGAH_03382 or ECPGAH_04317 | -
RNDR2b: Ribonucleoside-diphosphate reductase (GDP) (glutaredoxin) | GDP + Glutaredoxin (reduced) → DGDP + Glutaredoxin (oxidized) + H2O | cytosol | - | ECPGAH_00894 or ECPGAH_04066 | -
RNDR4: Ribonucleoside-diphosphate reductase (UDP) | Reduced thioredoxin + UDP → DUDP + H2O + Oxidized thioredoxin | cytosol | 1.17.4.1 | ECPGAH_01749 or ECPGAH_02036 or ECPGAH_04398 | -
RNDR4b: Ribonucleoside-diphosphate reductase (UDP) (glutaredoxin) | Glutaredoxin (reduced) + UDP → DUDP + Glutaredoxin (oxidized) + H2O | cytosol | - | ECPGAH_00894 or ECPGAH_04066 | -